EMBL GEMs Bacillus cytotoxicus NVH 391 98: Transport, extracellular
Organism: Bacillus cytotoxicus NVH 391 98
54 reactions and 42 genes.
The model file names no subsystems; reactions are grouped by the subsystem or pathway that their identifiers have in BiGG, VMH, KEGG or MetaCyc, so a group may be only a fragment of its pathway.

- Acetoacetate [extracellular space] + H+ [extracellular space] <-> Acetoacetate [cytosol] + H+ [cytosol]. Acetoacetate transport via proton symport, encoded by WP_012094565.1.
- Acetaldehyde [extracellular space] <-> Acetaldehyde [cytosol]. Acetaldehyde reversible transport, spontaneous (no gene).
- N-Acetylneuraminate [extracellular space] + H+ [extracellular space] -> N-Acetylneuraminate [cytosol] + H+ [cytosol]. N-acetylneuraminate proton symport, encoded by WP_012093944.1 or WP_012096407.1.
- L-Alanine [extracellular space] + H+ [extracellular space] <-> L-Alanine [cytosol] + H+ [cytosol]. L alanine reversible transport via proton symport, encoded by WP_011983644.1 or WP_012096096.1.
- D Arabinose [extracellular space] <-> D Arabinose [cytosol]. D arabinose reversible transport, no gene assigned.
- L-Arginine [extracellular space] + H+ [extracellular space] -> L-Arginine [cytosol] + H+ [cytosol]. L arganine reversible transport via proton symport, encoded by WP_011983619.1 or WP_011983649.1 or WP_011983785.1 or WP_012094767.1.
- L-Aspartate [extracellular space] + 3 H+ [extracellular space] -> L-Aspartate [cytosol] + 3 H+ [cytosol]. L-asparate transport via proton symport (3 H), encoded by WP_011983482.1.
- Butyrate (n-C4:0) [extracellular space] + H+ [extracellular space] <-> Butyrate (n-C4:0) [cytosol] + H+ [cytosol]. Butyrate transport via proton symport, reversible, encoded by WP_012094565.1.
- Benzoate [extracellular space] <-> Benzoate [cytosol]. Benzoate transport (diffusion), spontaneous (no gene).
- 1,5-Diaminopentane [cytosol] + H+ [extracellular space] + L-Lysine [extracellular space] -> H+ [cytosol] + L-Lysine [cytosol] + 1,5-Diaminopentane [extracellular space]. Lysine/Cadaverine antiporter, no gene assigned.
- Choline [extracellular space] + H+ [extracellular space] <-> Choline [cytosol] + H+ [cytosol]. Choline transport via proton symport, no gene assigned.
- CO2 [extracellular space] <-> CO2 [cytosol]. CO2 transporter via diffusion, spontaneous (no gene).
- Cytidine [extracellular space] + Sodium [extracellular space] -> Cytidine [cytosol] + Sodium [cytosol]. Cytidine transport in via sodium symport, encoded by WP_011983431.1.
- Deoxyadenosine [extracellular space] + H+ [extracellular space] -> Deoxyadenosine [cytosol] + H+ [cytosol]. Deoxyadenosine transport in via proton symport, encoded by WP_012096094.1.
- Deoxycytidine [extracellular space] + H+ [extracellular space] -> Deoxycytidine [cytosol] + H+ [cytosol]. Deoxycytidine transport in via proton symport, encoded by WP_012096000.1 or WP_012096094.1.
- H+ [extracellular space] + D-Lactate [extracellular space] <-> H+ [cytosol] + D-Lactate [cytosol]. D lactate transport via proton symport, encoded by WP_011984035.1 or WP_012096210.1.
- ATP [cytosol] + H2O [cytosol] + Deoxyribose [extracellular space] -> ADP [cytosol] + H+ [cytosol] + Phosphate [cytosol] + Deoxyribose [cytosol]. Deoxyribose transport via ABC system, encoded by WP_011983666.1 and WP_011983668.1 and WP_011983669.1 and WP_041809444.1.
- Deoxyuridine [extracellular space] + H+ [extracellular space] -> Deoxyuridine [cytosol] + H+ [cytosol]. Deoxyuridine transport in via proton symport, encoded by WP_012096094.1.
- Ethanolamine [extracellular space] <-> Ethanolamine [cytosol]. Ethanolamine transport via diffusion  extracellular, no gene assigned.
- Fumarate [extracellular space] + 3 H+ [extracellular space] -> Fumarate [cytosol] + 3 H+ [cytosol]. Fumarate transport via proton symport (3 H), encoded by WP_011983482.1.
- Glycolate [extracellular space] + H+ [extracellular space] <-> Glycolate [cytosol] + H+ [cytosol]. Glycolate transport via proton symport, reversible, encoded by WP_011984035.1 or WP_012096210.1.
- Glycerol [cytosol] <-> Glycerol [extracellular space]. Glycerol transport via channel, encoded by WP_011983898.1.
- Glycine [extracellular space] + H+ [extracellular space] <-> Glycine [cytosol] + H+ [cytosol]. Glycine reversible transport via proton symport, encoded by WP_012094852.1.
- Reduced glutathione [extracellular space] -> Reduced glutathione [cytosol]. Glutathione transport, no gene assigned.
- Guanine [extracellular space] + H+ [extracellular space] -> Guanine [cytosol] + H+ [cytosol]. Guanine reversible transport via proton symport, encoded by WP_011983379.1 or WP_011983734.1.
- H2O [extracellular space] <-> H2O [cytosol]. H2O transport via diffusion, spontaneous (no gene).
- Hydrogen sulfide [extracellular space] <-> Hydrogen sulfide [cytosol]. H2St, spontaneous (no gene).
- H+ [extracellular space] + Hypoxanthine [extracellular space] -> H+ [cytosol] + Hypoxanthine [cytosol]. Hypoxanthine reversible transport via proton symport, encoded by WP_011983379.1 or WP_011983734.1.
- H+ [extracellular space] + Potassium [extracellular space] -> H+ [cytosol] + Potassium [cytosol]. Potassium reversible transport  via proton symport, encoded by WP_012094633.1 or WP_012095136.1 or (WP_011984124.1 and WP_012095136.1).
- H+ [extracellular space] + L-Lactate [extracellular space] <-> H+ [cytosol] + L-Lactate [cytosol]. L lactate reversible transport via proton symport, encoded by WP_011984035.1 or WP_012096210.1.
- H+ [extracellular space] + L-Lysine [extracellular space] -> H+ [cytosol] + L-Lysine [cytosol]. L lysine reversible transport via proton symport, encoded by WP_012094513.1.
- 3 H+ [extracellular space] + L-Malate [extracellular space] -> 3 H+ [cytosol] + L-Malate [cytosol]. Malate transport via proton symport (3 H), encoded by WP_011983482.1.
- H+ [extracellular space] + Melibiose [extracellular space] -> H+ [cytosol] + Melibiose [cytosol]. Melibiose transport in via symport, no gene assigned.
- Methanol [extracellular space] <-> Methanol [cytosol]. Methanol diffusion, no gene assigned.
- Sodium [cytosol] + H+ [extracellular space] -> H+ [cytosol] + Sodium [extracellular space]. Sodium proton antiporter  HNA is 11, encoded by WP_011983691.1 or WP_012095279.1 or WP_041810293.1.
- 2 Sodium [cytosol] + 3 H+ [extracellular space] -> 3 H+ [cytosol] + 2 Sodium [extracellular space]. Sodium proton antiporter (H:NA is 1.5), encoded by WP_012095261.1.
- Ammonium [extracellular space] <-> Ammonium [cytosol]. Ammonia reversible transport, spontaneous (no gene).
- Nitric oxide [extracellular space] <-> Nitric oxide [cytosol]. NO transport (diffusion), no gene assigned.
- O2 [extracellular space] <-> O2 [cytosol]. O2 transport  diffusion, spontaneous (no gene).
- H+ [extracellular space] + Phosphate [extracellular space] <-> H+ [cytosol] + Phosphate [cytosol]. Phosphate reversible transport via symport, encoded by WP_011984253.1.
- H+ [extracellular space] + (R)-Pantothenate [extracellular space] <-> H+ [cytosol] + (R)-Pantothenate [cytosol]. Pantothenate reversible transport via proton symport, encoded by WP_012093822.1.
- Sodium [extracellular space] + (R)-Pantothenate [extracellular space] <-> Sodium [cytosol] + (R)-Pantothenate [cytosol]. Pantothenate sodium symporter, encoded by WP_012094670.1.
- H+ [extracellular space] + L-Proline [extracellular space] <-> H+ [cytosol] + L-Proline [cytosol]. L proline reversible transport via proton symport, encoded by WP_011983688.1 or WP_011983700.1 or WP_011984034.1 or WP_087095167.1.
- Sodium [extracellular space] + L-Proline [extracellular space] -> Sodium [cytosol] + L-Proline [cytosol]. Na+/Proline-L symporter, encoded by WP_087095167.1.
- Ornithine [cytosol] + Putrescine [extracellular space] <-> Putrescine [cytosol] + Ornithine [extracellular space]. Putrescine/ornithine antiporter, encoded by WP_012096059.1.
- Spermidine [cytosol] + H+ [extracellular space] -> H+ [cytosol] + Spermidine [extracellular space]. Spermidine transport out via proton antiport, encoded by WP_011983358.1.
- 3 H+ [extracellular space] + Succinate [extracellular space] -> 3 H+ [cytosol] + Succinate [cytosol]. Succintate transport via proton symport (3 H), encoded by WP_011983482.1.
- H+ [extracellular space] + Succinate [extracellular space] <-> H+ [cytosol] + Succinate [cytosol]. Succinate transport via proton symport, encoded by WP_011983482.1 or WP_012094687.1.
- Sodium [extracellular space] + Thymidine [extracellular space] -> Sodium [cytosol] + Thymidine [cytosol]. Thymidine transport in via sodium symport, encoded by WP_011983431.1.
- H+ [extracellular space] + Thiamin [extracellular space] -> H+ [cytosol] + Thiamin [cytosol]. Thiamine transport in via proton symport, no gene assigned.
- Urea [extracellular space] <-> Urea [cytosol]. Urea transport via facilitate diffusion, no gene assigned.
- H+ [extracellular space] + Uridine [extracellular space] -> H+ [cytosol] + Uridine [cytosol]. Uridine transport in via proton symport, encoded by WP_012096000.1 or WP_012096094.1.
- Sodium [extracellular space] + Uridine [extracellular space] -> Sodium [cytosol] + Uridine [cytosol]. Uridine transport in via sodium symport, encoded by WP_011983431.1.
- Xanthine [extracellular space] <-> Xanthine [cytosol]. Xanthine reversible transport, encoded by WP_087095627.1.